Metabolic pathways - Streptomyces lavendulae subsp. lavendulae (part 1 of 8)
KEGG pathway slx01100
Organism: Streptomyces lavendulae subsp. lavendulae (Prokaryotes > Bacteria > Actinomycetota > Streptomyces)
Projected from a reference pathway through KEGG orthologs, so not all of it need apply to this organism.
Class: Pathway map

beta-Oxidation (module M00087, complete in this genome):
1. Palmitoyl-CoA <=> trans-Hexadec-2-enoyl-CoA. Palmitoyl-CoA + FAD <=> trans-Hexadec-2-enoyl-CoA + FADH2 (R01279, EC 1.3.3.6, 1.3.8.7, 1.3.8.8). Catalysed by acyl-CoA oxidase: mmgC1 (SLAV_01670); acyl-CoA dehydrogenase: SLAV_03290, bbsG1 (SLAV_29015), bbsG2 (SLAV_34450), acrC9 (SLAV_39985); long-chain-acyl-CoA dehydrogenase: mmgC3 (SLAV_07580), acrC5 (SLAV_23980).
2. trans-Hexadec-2-enoyl-CoA <=> (S)-3-Hydroxyhexadecanoyl-CoA. (S)-3-Hydroxyhexadecanoyl-CoA <=> trans-Hexadec-2-enoyl-CoA + H2O (R04738, EC 4.2.1.17). Catalysed by enoyl-CoA hydratase: echA3 (SLAV_12500), echA5 (SLAV_34385); 3-hydroxyacyl-CoA dehydrogenase / enoyl-CoA hydratase / 3-hydroxybutyryl-CoA epimerase: fadJ1 (SLAV_07570).
3. (S)-3-Hydroxyhexadecanoyl-CoA <=> 3-Oxopalmitoyl-CoA. (S)-3-Hydroxyhexadecanoyl-CoA + NAD+ <=> 3-Oxopalmitoyl-CoA + NADH + H+ (R04737, EC 1.1.1.35). Catalysed by 3-hydroxyacyl-CoA dehydrogenase / enoyl-CoA hydratase / 3-hydroxybutyryl-CoA epimerase: fadJ1.
4. 3-Oxopalmitoyl-CoA <=> Tetradecanoyl-CoA + Acetyl-CoA. Tetradecanoyl-CoA + Acetyl-CoA <=> CoA + 3-Oxopalmitoyl-CoA (R03991, EC 2.3.1.16). Catalysed by acetyl-CoA acyltransferase: fadA2 (SLAV_25575), pcaF2 (SLAV_27285), paaJ2 (SLAV_09930), pcaF1 (SLAV_25740).
5. Tetradecanoyl-CoA <=> trans-Tetradec-2-enoyl-CoA. Tetradecanoyl-CoA + FAD <=> trans-Tetradec-2-enoyl-CoA + FADH2 (R03990, EC 1.3.3.6, 1.3.8.7, 1.3.8.8). Catalysed by acyl-CoA oxidase: mmgC1; acyl-CoA dehydrogenase: SLAV_03290, bbsG1, bbsG2, acrC9; long-chain-acyl-CoA dehydrogenase: mmgC3, acrC5.
6. trans-Tetradec-2-enoyl-CoA <=> (S)-3-Hydroxytetradecanoyl-CoA. (S)-3-Hydroxytetradecanoyl-CoA <=> trans-Tetradec-2-enoyl-CoA + H2O (R04740, EC 4.2.1.17). Catalysed by enoyl-CoA hydratase: echA3, echA5; 3-hydroxyacyl-CoA dehydrogenase / enoyl-CoA hydratase / 3-hydroxybutyryl-CoA epimerase: fadJ1.
7. (S)-3-Hydroxytetradecanoyl-CoA <=> 3-Oxotetradecanoyl-CoA. (S)-3-Hydroxytetradecanoyl-CoA + NAD+ <=> 3-Oxotetradecanoyl-CoA + NADH (R04739, EC 1.1.1.35). Catalysed by 3-hydroxyacyl-CoA dehydrogenase / enoyl-CoA hydratase / 3-hydroxybutyryl-CoA epimerase: fadJ1.
8. 3-Oxotetradecanoyl-CoA <=> Lauroyl-CoA + Acetyl-CoA. Lauroyl-CoA + Acetyl-CoA <=> CoA + 3-Oxotetradecanoyl-CoA (R03858, EC 2.3.1.16). Catalysed by acetyl-CoA acyltransferase: fadA2, pcaF2, paaJ2, pcaF1.
9. Lauroyl-CoA <=> 2-trans-Dodecenoyl-CoA. Lauroyl-CoA + FAD <=> 2-trans-Dodecenoyl-CoA + FADH2 (R03857, EC 1.3.3.6, 1.3.8.7, 1.3.8.8). Catalysed by acyl-CoA oxidase: mmgC1; acyl-CoA dehydrogenase: SLAV_03290, bbsG1, bbsG2, acrC9; long-chain-acyl-CoA dehydrogenase: mmgC3, acrC5.
10. 2-trans-Dodecenoyl-CoA <=> (S)-3-Hydroxydodecanoyl-CoA. (S)-3-Hydroxydodecanoyl-CoA <=> 2-trans-Dodecenoyl-CoA + H2O (R04170, EC 4.2.1.17). Catalysed by enoyl-CoA hydratase: echA3, echA5; 3-hydroxyacyl-CoA dehydrogenase / enoyl-CoA hydratase / 3-hydroxybutyryl-CoA epimerase: fadJ1.
11. (S)-3-Hydroxydodecanoyl-CoA <=> 3-Oxododecanoyl-CoA. (S)-3-Hydroxydodecanoyl-CoA + NAD+ <=> 3-Oxododecanoyl-CoA + NADH + H+ (R04741, EC 1.1.1.35). Catalysed by 3-hydroxyacyl-CoA dehydrogenase / enoyl-CoA hydratase / 3-hydroxybutyryl-CoA epimerase: fadJ1.
12. 3-Oxododecanoyl-CoA <=> Decanoyl-CoA + Acetyl-CoA. Decanoyl-CoA + Acetyl-CoA <=> CoA + 3-Oxododecanoyl-CoA (R04742, EC 2.3.1.16). Catalysed by acetyl-CoA acyltransferase: fadA2, pcaF2, paaJ2, pcaF1.
13. Decanoyl-CoA <=> trans-Dec-2-enoyl-CoA. Decanoyl-CoA + FAD <=> trans-Dec-2-enoyl-CoA + FADH2 (R04754, EC 1.3.3.6, 1.3.8.7, 1.3.8.8). Catalysed by acyl-CoA oxidase: mmgC1; acyl-CoA dehydrogenase: SLAV_03290, bbsG1, bbsG2, acrC9; long-chain-acyl-CoA dehydrogenase: mmgC3, acrC5.
14. trans-Dec-2-enoyl-CoA <=> (S)-Hydroxydecanoyl-CoA. (S)-Hydroxydecanoyl-CoA <=> trans-Dec-2-enoyl-CoA + H2O (R04744, EC 4.2.1.17). Catalysed by enoyl-CoA hydratase: echA3, echA5; 3-hydroxyacyl-CoA dehydrogenase / enoyl-CoA hydratase / 3-hydroxybutyryl-CoA epimerase: fadJ1.
15. (S)-Hydroxydecanoyl-CoA <=> 3-Oxodecanoyl-CoA. Reaction R04743. No gene is listed for this step.
16. 3-Oxodecanoyl-CoA <=> Octanoyl-CoA + Acetyl-CoA. Octanoyl-CoA + Acetyl-CoA <=> CoA + 3-Oxodecanoyl-CoA (R03778, EC 2.3.1.16). Catalysed by acetyl-CoA acyltransferase: fadA2, pcaF2, paaJ2, pcaF1.
17. Octanoyl-CoA <=> trans-Oct-2-enoyl-CoA. Octanoyl-CoA + FAD <=> trans-Oct-2-enoyl-CoA + FADH2 (R03777, EC 1.3.3.6, 1.3.8.7, 1.3.8.8). Catalysed by acyl-CoA oxidase: mmgC1; acyl-CoA dehydrogenase: SLAV_03290, bbsG1, bbsG2, acrC9; long-chain-acyl-CoA dehydrogenase: mmgC3, acrC5.
18. trans-Oct-2-enoyl-CoA <=> (S)-3-Hydroxyoctanoyl-CoA. (S)-3-Hydroxyoctanoyl-CoA <=> trans-Oct-2-enoyl-CoA + H2O (R04746, EC 4.2.1.17). Catalysed by enoyl-CoA hydratase: echA3, echA5; 3-hydroxyacyl-CoA dehydrogenase / enoyl-CoA hydratase / 3-hydroxybutyryl-CoA epimerase: fadJ1.
19. (S)-3-Hydroxyoctanoyl-CoA <=> 3-Oxooctanoyl-CoA. (S)-3-Hydroxyoctanoyl-CoA + NAD+ <=> 3-Oxooctanoyl-CoA + NADH + H+ (R04745, EC 1.1.1.35). Catalysed by 3-hydroxyacyl-CoA dehydrogenase / enoyl-CoA hydratase / 3-hydroxybutyryl-CoA epimerase: fadJ1.
20. 3-Oxooctanoyl-CoA <=> Hexanoyl-CoA + Acetyl-CoA. Hexanoyl-CoA + Acetyl-CoA <=> CoA + 3-Oxooctanoyl-CoA (R04747, EC 2.3.1.16). Catalysed by acetyl-CoA acyltransferase: fadA2, pcaF2, paaJ2, pcaF1.
21. Hexanoyl-CoA <=> trans-Hex-2-enoyl-CoA. Hexanoyl-CoA + FAD <=> trans-Hex-2-enoyl-CoA + FADH2 (R04751, EC 1.3.3.6, 1.3.8.7, 1.3.8.8). Catalysed by acyl-CoA oxidase: mmgC1; acyl-CoA dehydrogenase: SLAV_03290, bbsG1, bbsG2, acrC9; long-chain-acyl-CoA dehydrogenase: mmgC3, acrC5.
22. trans-Hex-2-enoyl-CoA <=> (S)-Hydroxyhexanoyl-CoA. (S)-Hydroxyhexanoyl-CoA <=> trans-Hex-2-enoyl-CoA + H2O (R04749, EC 4.2.1.17). Catalysed by enoyl-CoA hydratase: echA3, echA5; 3-hydroxyacyl-CoA dehydrogenase / enoyl-CoA hydratase / 3-hydroxybutyryl-CoA epimerase: fadJ1.
23. (S)-Hydroxyhexanoyl-CoA <=> 3-Oxohexanoyl-CoA. (S)-Hydroxyhexanoyl-CoA + NAD+ <=> 3-Oxohexanoyl-CoA + NADH + H+ (R04748, EC 1.1.1.35). Catalysed by 3-hydroxyacyl-CoA dehydrogenase / enoyl-CoA hydratase / 3-hydroxybutyryl-CoA epimerase: fadJ1.
24. 3-Oxohexanoyl-CoA <=> Butanoyl-CoA + Acetyl-CoA. Acetyl-CoA + Butanoyl-CoA <=> CoA + 3-Oxohexanoyl-CoA (R01177, EC 2.3.1.16, 2.3.1.9). Catalysed by acetyl-CoA C-acetyltransferase: fadA1 (SLAV_07575), SLAV_12790, thlA (SLAV_22655), fadA2, pcaF2, SLAV_32990; acetyl-CoA acyltransferase: fadA2, pcaF2, paaJ2, pcaF1.
25. Butanoyl-CoA <=> Crotonoyl-CoA. Butanoyl-CoA + FAD <=> FADH2 + Crotonoyl-CoA (R01175, EC 1.3.3.6, 1.3.8.7). Catalysed by acyl-CoA oxidase: mmgC1; acyl-CoA dehydrogenase: SLAV_03290, bbsG1, bbsG2, acrC9.
26. Crotonoyl-CoA <=> (S)-3-Hydroxybutanoyl-CoA. (S)-3-Hydroxybutanoyl-CoA <=> Crotonoyl-CoA + H2O (R03026, EC 4.2.1.17). Catalysed by enoyl-CoA hydratase: echA3, echA5; 3-hydroxyacyl-CoA dehydrogenase / enoyl-CoA hydratase / 3-hydroxybutyryl-CoA epimerase: fadJ1.
27. (S)-3-Hydroxybutanoyl-CoA <=> Acetoacetyl-CoA. (S)-3-Hydroxybutanoyl-CoA + NAD+ <=> Acetoacetyl-CoA + NADH + H+ (R01975, EC 1.1.1.35). Catalysed by 3-hydroxyacyl-CoA dehydrogenase / enoyl-CoA hydratase / 3-hydroxybutyryl-CoA epimerase: fadJ1.
28. Acetoacetyl-CoA <=> Acetyl-CoA. 2 Acetyl-CoA <=> CoA + Acetoacetyl-CoA (R00238, EC 2.3.1.16, 2.3.1.9). Catalysed by acetyl-CoA C-acetyltransferase: fadA1, SLAV_12790, thlA, fadA2, pcaF2, SLAV_32990; acetyl-CoA acyltransferase: fadA2, pcaF2, paaJ2, pcaF1.

Citrate cycle (TCA cycle, Krebs cycle) (module M00009, complete in this genome):
1. Acetyl-CoA + Oxaloacetate <=> Citrate. Citrate + CoA <=> Acetyl-CoA + H2O + Oxaloacetate (R00351, EC 2.3.3.1). Catalysed by citrate synthase: citA1 (SLAV_10725), citZ (SLAV_10730), citA2 (SLAV_17155), gltA2 (SLAV_24055).
2. Citrate <=> Isocitrate. Citrate <=> cis-Aconitate + H2O (R01325, EC 4.2.1.3). Catalysed by aconitate hydratase A / 2-methylisocitrate dehydratase: acnA (SLAV_10035). Then: Isocitrate <=> cis-Aconitate + H2O (R01900, EC 4.2.1.3). Catalysed by aconitate hydratase A / 2-methylisocitrate dehydratase: acnA. Alternatively: Citrate <=> Isocitrate (R01324, EC 4.2.1.3). Catalysed by aconitate hydratase A / 2-methylisocitrate dehydratase: acnA.
3. Isocitrate <=> 2-Oxoglutarate. Isocitrate + NADP+ <=> Oxalosuccinate + NADPH + H+ (R01899, EC 1.1.1.42). Catalysed by isocitrate dehydrogenase: icd (SLAV_07110). Then: Oxalosuccinate <=> 2-Oxoglutarate + CO2 (R00268, EC 1.1.1.42). Catalysed by isocitrate dehydrogenase: icd. Alternatively: Isocitrate + NADP+ <=> 2-Oxoglutarate + CO2 + NADPH + H+ (R00267, EC 1.1.1.42). Catalysed by isocitrate dehydrogenase: icd.
4. 2-Oxoglutarate + Enzyme N6-(lipoyl)lysine => [Dihydrolipoyllysine-residue succinyltransferase] S-succinyldihydrolipoyllysine. 2-Oxoglutarate + Thiamin diphosphate <=> 3-Carboxy-1-hydroxypropyl-ThPP + CO2 (R00621, EC 1.2.4.2). Catalysed by multifunctional 2-oxoglutarate metabolism enzyme: kgd (SLAV_13205). Then: 3-Carboxy-1-hydroxypropyl-ThPP + Enzyme N6-(lipoyl)lysine <=> [Dihydrolipoyllysine-residue succinyltransferase] S-succinyldihydrolipoyllysine + Thiamin diphosphate (R03316, EC 1.2.4.2). Catalysed by multifunctional 2-oxoglutarate metabolism enzyme: kgd. Alternatively: 2-Oxoglutarate + Enzyme N6-(lipoyl)lysine <=> [Dihydrolipoyllysine-residue succinyltransferase] S-succinyldihydrolipoyllysine + CO2 (R01700, EC 1.2.4.2). Catalysed by multifunctional 2-oxoglutarate metabolism enzyme: kgd.
5. [Dihydrolipoyllysine-residue succinyltransferase] S-succinyldihydrolipoyllysine => Succinyl-CoA + Enzyme N6-(dihydrolipoyl)lysine. Succinyl-CoA + Enzyme N6-(dihydrolipoyl)lysine <=> CoA + [Dihydrolipoyllysine-residue succinyltransferase] S-succinyldihydrolipoyllysine (R02570, EC 2.3.1.61). Catalysed by multifunctional 2-oxoglutarate metabolism enzyme: kgd.
6. Enzyme N6-(dihydrolipoyl)lysine <=> Enzyme N6-(lipoyl)lysine. Enzyme N6-(dihydrolipoyl)lysine + NAD+ <=> Enzyme N6-(lipoyl)lysine + NADH + H+ (R07618, EC 1.8.1.4). Catalysed by dihydrolipoyl dehydrogenase: pdhD (SLAV_26305), lpdC (SLAV_35195).
* Alternative to steps 4-5: 2-Oxoglutarate <=> Succinyl-CoA. 2 Reduced ferredoxin + Succinyl-CoA + CO2 + 2 H+ <=> 2 Oxidized ferredoxin + 2-Oxoglutarate + CoA (R01197, EC 1.2.7.11, 1.2.7.3). Catalysed by 2-oxoglutarate/2-oxoacid ferredoxin oxidoreductase subunit alpha: korA1 (SLAV_16230), korA2 (SLAV_39695); 2-oxoglutarate/2-oxoacid ferredoxin oxidoreductase subunit beta: korB1 (SLAV_16235), korB2 (SLAV_39690).
7. Succinyl-CoA <=> Succinate. ATP + Succinate + CoA <=> ADP + Orthophosphate + Succinyl-CoA (R00405, EC 6.2.1.5). Catalysed by succinyl-CoA synthetase alpha subunit: sucD (SLAV_15395); succinyl-CoA synthetase beta subunit: sucC (SLAV_15400).
8. Succinate <=> Fumarate. Quinone + Succinate <=> Hydroquinone + Fumarate (R02164, EC 1.3.5.1). Catalysed by succinate dehydrogenase flavoprotein subunit: frdA (SLAV_06170), sdhA1 (SLAV_14085), sdhA2 (SLAV_15200); succinate dehydrogenase iron-sulfur subunit: frdB (SLAV_06165), sdhB1 (SLAV_14090), sdhB2 (SLAV_15205); succinate dehydrogenase cytochrome b subunit: SLAV_06175, SLAV_15190; succinate dehydrogenase membrane anchor subunit: SLAV_15195.
9. Fumarate <=> (S)-Malate. (S)-Malate <=> Fumarate + H2O (R01082, EC 4.2.1.2). Catalysed by fumarate hydratase, class I: fumB (SLAV_14315); fumarate hydratase, class II: fumC (SLAV_14340).
10. (S)-Malate <=> Oxaloacetate. (S)-Malate + NAD+ <=> Oxaloacetate + NADH + H+ (R00342, EC 1.1.1.37). Catalysed by malate dehydrogenase: mdh (SLAV_15340).

Pentose phosphate pathway (Pentose phosphate cycle) (module M00004, complete in this genome):
1. beta-D-Glucose 6-phosphate <=> D-Glucono-1,5-lactone 6-phosphate. beta-D-Glucose 6-phosphate + NADP+ <=> D-Glucono-1,5-lactone 6-phosphate + NADPH + H+ (R02736, EC 1.1.1.363, 1.1.1.49). Catalysed by glucose-6-phosphate 1-dehydrogenase: zwf (SLAV_27880). Alternatively: beta-D-Glucose 6-phosphate + NAD+ <=> D-Glucono-1,5-lactone 6-phosphate + NADH + H+ (R10907, EC 1.1.1.363). Catalysed by glucose-6-phosphate 1-dehydrogenase: zwf.
2. D-Glucono-1,5-lactone 6-phosphate <=> 6-Phospho-D-gluconate. D-Glucono-1,5-lactone 6-phosphate + H2O <=> 6-Phospho-D-gluconate (R02035, EC 3.1.1.31). Catalysed by 6-phosphogluconolactonase: pgl1 (SLAV_27870).
3. 6-Phospho-D-gluconate <=> D-Ribulose 5-phosphate. 6-Phospho-D-gluconate + NADP+ <=> D-Ribulose 5-phosphate + CO2 + NADPH + H+ (R01528, EC 1.1.1.44). Catalysed by 6-phosphogluconate dehydrogenase: gnd (SLAV_19235). Alternatively: 6-Phospho-D-gluconate + NAD+ <=> D-Ribulose 5-phosphate + CO2 + NADH + H+ (R10221, EC 1.1.1.343). Catalysed by 6-phosphogluconate dehydrogenase: gnd.
4. D-Ribulose 5-phosphate <=> D-Xylulose 5-phosphate (R01529, EC 5.1.3.1). Catalysed by ribulose-phosphate 3-epimerase: rpe (SLAV_30175).
5. From the product of step 3: D-Ribulose 5-phosphate <=> D-Ribose 5-phosphate. D-Ribose 5-phosphate <=> D-Ribulose 5-phosphate (R01056, EC 5.3.1.6). Catalysed by ribose 5-phosphate isomerase B: rpiB (SLAV_24415).
6. D-Ribose 5-phosphate + D-Xylulose 5-phosphate <=> Sedoheptulose 7-phosphate + D-Glyceraldehyde 3-phosphate. Sedoheptulose 7-phosphate + D-Glyceraldehyde 3-phosphate <=> D-Ribose 5-phosphate + D-Xylulose 5-phosphate (R01641, EC 2.2.1.1). Catalysed by transketolase: fas1 (SLAV_07320), tkt (SLAV_27890).
7. Sedoheptulose 7-phosphate + D-Glyceraldehyde 3-phosphate <=> D-Erythrose 4-phosphate + D-Fructose 6-phosphate (R08575, EC 2.2.1.2). Catalysed by transaldolase: tal2 (SLAV_27885).
8. D-Erythrose 4-phosphate + D-Xylulose 5-phosphate <=> D-Fructose 6-phosphate + D-Glyceraldehyde 3-phosphate. D-Fructose 6-phosphate + D-Glyceraldehyde 3-phosphate <=> D-Erythrose 4-phosphate + D-Xylulose 5-phosphate (R01067, EC 2.2.1.1). Catalysed by transketolase: fas1, tkt.
9. D-Fructose 6-phosphate <=> alpha-D-Glucose 6-phosphate. alpha-D-Glucose 6-phosphate <=> D-Fructose 6-phosphate (R13199, EC 5.3.1.9). Catalysed by glucose-6-phosphate isomerase: pgi (SLAV_27865).
10. alpha-D-Glucose 6-phosphate <=> beta-D-Glucose 6-phosphate (R02739, EC 5.1.3.15, 5.3.1.9). Catalysed by glucose-6-phosphate 1-epimerase: yeaD (SLAV_35000); glucose-6-phosphate isomerase: pgi.

Valine/isoleucine biosynthesis, pyruvate => valine / 2-oxobutanoate => isoleucine (module M00019, complete in this genome):
1. Pyruvate <=> (S)-2-Acetolactate. (S)-2-Acetolactate + CO2 <=> 2 Pyruvate (R00226, EC 2.2.1.6). Catalysed by acetolactate synthase I/II/III large subunit: ilvB1 (SLAV_12195), ilvB2 (SLAV_24000); acetolactate synthase I/III small subunit: ilvH (SLAV_12190).
2. (S)-2-Acetolactate <=> 3-Hydroxy-3-methyl-2-oxobutanoic acid (R05071, EC 1.1.1.86). Catalysed by ketol-acid reductoisomerase: ilvC (SLAV_12185).
3. 3-Hydroxy-3-methyl-2-oxobutanoic acid => (R)-2,3-Dihydroxy-3-methylbutanoate. (R)-2,3-Dihydroxy-3-methylbutanoate + NADP+ <=> 3-Hydroxy-3-methyl-2-oxobutanoic acid + NADPH + H+ (R04440, EC 1.1.1.86). Catalysed by ketol-acid reductoisomerase: ilvC.
* Alternative to steps 2-3: (S)-2-Acetolactate => (R)-2,3-Dihydroxy-3-methylbutanoate. (R)-2,3-Dihydroxy-3-methylbutanoate + NADP+ <=> (S)-2-Acetolactate + NADPH + H+ (R04439, EC 1.1.1.86). Catalysed by ketol-acid reductoisomerase: ilvC.
4. (R)-2,3-Dihydroxy-3-methylbutanoate <=> 3-Methyl-2-oxobutanoic acid. (R)-2,3-Dihydroxy-3-methylbutanoate <=> 3-Methyl-2-oxobutanoic acid + H2O (R04441, EC 4.2.1.9). Catalysed by dihydroxy-acid dehydratase: ilvD (SLAV_21380).
5. 3-Methyl-2-oxobutanoic acid <=> L-Valine. L-Valine + 2-Oxoglutarate <=> 3-Methyl-2-oxobutanoic acid + L-Glutamate (R01214, EC 2.6.1.42). Catalysed by branched-chain amino acid aminotransferase: ilvE1 (SLAV_12095), ilvE2 (SLAV_29105), ilvE3 (SLAV_29760).
6. New starting compound: 2-Oxobutanoate <=> (S)-2-Aceto-2-hydroxybutanoate. Pyruvate + 2-Oxobutanoate <=> (S)-2-Aceto-2-hydroxybutanoate + CO2 (R08648, EC 2.2.1.6). Catalysed by acetolactate synthase I/II/III large subunit: ilvB1, ilvB2; acetolactate synthase I/III small subunit: ilvH.
7. (S)-2-Aceto-2-hydroxybutanoate <=> (R)-3-Hydroxy-3-methyl-2-oxopentanoate (R05069, EC 1.1.1.86). Catalysed by ketol-acid reductoisomerase: ilvC.
8. (R)-3-Hydroxy-3-methyl-2-oxopentanoate => (R)-2,3-Dihydroxy-3-methylpentanoate. (R)-2,3-Dihydroxy-3-methylpentanoate + NADP+ <=> (R)-3-Hydroxy-3-methyl-2-oxopentanoate + NADPH + H+ (R05068, EC 1.1.1.86). Catalysed by ketol-acid reductoisomerase: ilvC.
9. (R)-2,3-Dihydroxy-3-methylpentanoate <=> (S)-3-Methyl-2-oxopentanoic acid. (R)-2,3-Dihydroxy-3-methylpentanoate <=> (S)-3-Methyl-2-oxopentanoic acid + H2O (R05070, EC 4.2.1.9). Catalysed by dihydroxy-acid dehydratase: ilvD.
10. (S)-3-Methyl-2-oxopentanoic acid <=> L-Isoleucine. L-Isoleucine + 2-Oxoglutarate <=> (S)-3-Methyl-2-oxopentanoic acid + L-Glutamate (R02199, EC 2.6.1.42). Catalysed by branched-chain amino acid aminotransferase: ilvE1, ilvE2, ilvE3.

De novo purine biosynthesis, PRPP + glutamine => IMP (module M00048, complete in this genome):
1. 5-Phospho-alpha-D-ribose 1-diphosphate + L-Glutamine <=> 5-Phosphoribosylamine. 5-Phosphoribosylamine + Diphosphate + L-Glutamate <=> L-Glutamine + 5-Phospho-alpha-D-ribose 1-diphosphate + H2O (R01072, EC 2.4.2.14). Catalysed by amidophosphoribosyltransferase: purF (SLAV_18295).
2. 5-Phosphoribosylamine <=> 5'-Phosphoribosylglycinamide. ATP + 5-Phosphoribosylamine + Glycine <=> ADP + Orthophosphate + 5'-Phosphoribosylglycinamide (R04144, EC 6.3.4.13). Catalysed by phosphoribosylamine---glycine ligase: purD (SLAV_18380).
3. 5'-Phosphoribosylglycinamide <=> 5'-Phosphoribosyl-N-formylglycinamide. 10-Formyltetrahydrofolate + 5'-Phosphoribosylglycinamide <=> Tetrahydrofolate + 5'-Phosphoribosyl-N-formylglycinamide (R04325, EC 2.1.2.2). Catalysed by phosphoribosylglycinamide formyltransferase 1: purN (SLAV_15375).
4. 5'-Phosphoribosyl-N-formylglycinamide <=> 2-(Formamido)-N1-(5'-phosphoribosyl)acetamidine. ATP + 5'-Phosphoribosyl-N-formylglycinamide + L-Glutamine + H2O <=> ADP + Orthophosphate + 2-(Formamido)-N1-(5'-phosphoribosyl)acetamidine + L-Glutamate (R04463, EC 6.3.5.3). Catalysed by phosphoribosylformylglycinamidine synthase subunit PurS: SLAV_18330; phosphoribosylformylglycinamidine synthase subunit PurQ / glutaminase: purQ (SLAV_18325); phosphoribosylformylglycinamidine synthase subunit PurL: purL (SLAV_18320).
5. 2-(Formamido)-N1-(5'-phosphoribosyl)acetamidine <=> Aminoimidazole ribotide. ATP + 2-(Formamido)-N1-(5'-phosphoribosyl)acetamidine <=> ADP + Orthophosphate + Aminoimidazole ribotide (R04208, EC 6.3.3.1). Catalysed by phosphoribosylformylglycinamidine cyclo-ligase: purM (SLAV_18290).
6. Aminoimidazole ribotide <=> 5-Carboxyamino-1-(5-phospho-D-ribosyl)imidazole. ATP + Aminoimidazole ribotide + HCO3- <=> ADP + Orthophosphate + 5-Carboxyamino-1-(5-phospho-D-ribosyl)imidazole (R07404, EC 6.3.4.18). Catalysed by 5-(carboxyamino)imidazole ribonucleotide synthase: purK (SLAV_22750).
7. 5-Carboxyamino-1-(5-phospho-D-ribosyl)imidazole <=> 1-(5-Phospho-D-ribosyl)-5-amino-4-imidazolecarboxylate (R07405, EC 5.4.99.18). Catalysed by 5-(carboxyamino)imidazole ribonucleotide mutase: purE (SLAV_22755).
8. 1-(5-Phospho-D-ribosyl)-5-amino-4-imidazolecarboxylate <=> 1-(5'-Phosphoribosyl)-5-amino-4-(N-succinocarboxamide)-imidazole. ATP + 1-(5-Phospho-D-ribosyl)-5-amino-4-imidazolecarboxylate + L-Aspartate <=> ADP + Orthophosphate + 1-(5'-Phosphoribosyl)-5-amino-4-(N-succinocarboxamide)-imidazole (R04591, EC 6.3.2.6). Catalysed by phosphoribosylaminoimidazole-succinocarboxamide synthase: purC (SLAV_18365).
9. 1-(5'-Phosphoribosyl)-5-amino-4-(N-succinocarboxamide)-imidazole <=> 1-(5'-Phosphoribosyl)-5-amino-4-imidazolecarboxamide. 1-(5'-Phosphoribosyl)-5-amino-4-(N-succinocarboxamide)-imidazole <=> Fumarate + 1-(5'-Phosphoribosyl)-5-amino-4-imidazolecarboxamide (R04559, EC 4.3.2.2). Catalysed by adenylosuccinate lyase: purB (SLAV_31210).
10. 1-(5'-Phosphoribosyl)-5-amino-4-imidazolecarboxamide <=> 1-(5'-Phosphoribosyl)-5-formamido-4-imidazolecarboxamide. 10-Formyltetrahydrofolate + 1-(5'-Phosphoribosyl)-5-amino-4-imidazolecarboxamide <=> Tetrahydrofolate + 1-(5'-Phosphoribosyl)-5-formamido-4-imidazolecarboxamide (R04560, EC 2.1.2.3). Catalysed by phosphoribosylaminoimidazolecarboxamide formyltransferase / IMP cyclohydrolase: purH (SLAV_15370).
11. 1-(5'-Phosphoribosyl)-5-formamido-4-imidazolecarboxamide <=> IMP. IMP + H2O <=> 1-(5'-Phosphoribosyl)-5-formamido-4-imidazolecarboxamide (R01127, EC 3.5.4.10). Catalysed by phosphoribosylaminoimidazolecarboxamide formyltransferase / IMP cyclohydrolase: purH.

Glycolysis (Embden-Meyerhof pathway), glucose => pyruvate (module M00001, complete in this genome):
1. alpha-D-Glucose <=> alpha-D-Glucose 6-phosphate. ATP + alpha-D-Glucose <=> ADP + alpha-D-Glucose 6-phosphate (R01786, EC 2.7.1.2). Catalysed by glucokinase: glkA1 (SLAV_00900), glkA2 (SLAV_08615), glkA3 (SLAV_10990), glkA4 (SLAV_17525), glkA5 (SLAV_26570), glkA6 (SLAV_38490). Alternatively: Polyphosphate + alpha-D-Glucose <=> Polyphosphate + alpha-D-Glucose 6-phosphate (R02189, EC 2.7.1.63). Catalysed by polyphosphate glucokinase: ppgK (SLAV_14265).
2. alpha-D-Glucose 6-phosphate <=> D-Fructose 6-phosphate. Reaction R13199 (pgi), as in step 9 of module M00004.
3. D-Fructose 6-phosphate <=> D-Fructose 1,6-bisphosphate. ATP + D-Fructose 6-phosphate <=> ADP + D-Fructose 1,6-bisphosphate (R00756, EC 2.7.1.11). Catalysed by ATP-dependent phosphofructokinase / diphosphate-dependent phosphofructokinase: pfp1 (SLAV_12675), pfkA1 (SLAV_26605), pfp2 (SLAV_31335).
4. D-Fructose 1,6-bisphosphate <=> Glycerone phosphate + D-Glyceraldehyde 3-phosphate (R01068, EC 4.1.2.13). Catalysed by fructose-bisphosphate aldolase, class II: fbaA1 (SLAV_00910), fba (SLAV_20325), kbaY (SLAV_32740), fbaA2 (SLAV_38480).
5. Glycerone phosphate <=> D-Glyceraldehyde 3-phosphate. D-Glyceraldehyde 3-phosphate <=> Glycerone phosphate (R01015, EC 5.3.1.1). Catalysed by triosephosphate isomerase (TIM): tpiA (SLAV_27850).
6. D-Glyceraldehyde 3-phosphate <=> 3-Phospho-D-glyceroyl phosphate. D-Glyceraldehyde 3-phosphate + Orthophosphate + NAD+ <=> 3-Phospho-D-glyceroyl phosphate + NADH + H+ (R01061, EC 1.2.1.12). Catalysed by glyceraldehyde 3-phosphate dehydrogenase (phosphorylating): gap1 (SLAV_27840), gap2 (SLAV_31635), gap3 (SLAV_35550).
7. 3-Phospho-D-glyceroyl phosphate <=> 3-Phospho-D-glycerate. ATP + 3-Phospho-D-glycerate <=> ADP + 3-Phospho-D-glyceroyl phosphate (R01512, EC 2.7.2.3). Catalysed by phosphoglycerate kinase: pgk (SLAV_27845).
8. 3-Phospho-D-glycerate <=> 2-Phospho-D-glycerate. 2-Phospho-D-glycerate <=> 3-Phospho-D-glycerate (R01518, EC 5.4.2.11). Catalysed by 2,3-bisphosphoglycerate-dependent phosphoglycerate mutase: gpmA (SLAV_17715).
9. 2-Phospho-D-glycerate <=> Phosphoenolpyruvate. 2-Phospho-D-glycerate <=> Phosphoenolpyruvate + H2O (R00658, EC 4.2.1.11). Catalysed by enolase 1/2/3: eno1 (SLAV_05265), eno2 (SLAV_22580).
10. Phosphoenolpyruvate <=> Pyruvate. ATP + Pyruvate <=> ADP + Phosphoenolpyruvate (R00200, EC 2.7.1.40). Catalysed by pyruvate kinase: pyk1 (SLAV_12690), pyk2 (SLAV_27525).

Histidine biosynthesis, PRPP => histidine (module M00026, complete in this genome):
1. 5-Phospho-alpha-D-ribose 1-diphosphate <=> 1-(5-Phospho-D-ribosyl)-ATP. 1-(5-Phospho-D-ribosyl)-ATP + Diphosphate <=> ATP + 5-Phospho-alpha-D-ribose 1-diphosphate (R01071, EC 2.4.2.17). Catalysed by ATP phosphoribosyltransferase: hisG (SLAV_30520).
2. 1-(5-Phospho-D-ribosyl)-ATP <=> Phosphoribosyl-AMP. 1-(5-Phospho-D-ribosyl)-ATP + H2O <=> Phosphoribosyl-AMP + Diphosphate (R04035, EC 3.6.1.31). Catalysed by phosphoribosyl-ATP pyrophosphohydrolase: hisE (SLAV_30515).
3. Phosphoribosyl-AMP <=> 5-(5-Phospho-D-ribosylaminoformimino)-1-(5-phosphoribosyl)-imidazole-4-carboxamide. Phosphoribosyl-AMP + H2O <=> 5-(5-Phospho-D-ribosylaminoformimino)-1-(5-phosphoribosyl)-imidazole-4-carboxamide (R04037, EC 3.5.4.19). Catalysed by phosphoribosyl-AMP cyclohydrolase: SLAV_27030.
4. 5-(5-Phospho-D-ribosylaminoformimino)-1-(5-phosphoribosyl)-imidazole-4-carboxamide <=> N-(5'-Phospho-D-1'-ribulosylformimino)-5-amino-1-(5''-phospho-D-ribosyl)-4-imidazolecarboxamide (R04640, EC 5.3.1.16). Catalysed by phosphoribosyl isomerase A: priA1 (SLAV_27010).
5. N-(5'-Phospho-D-1'-ribulosylformimino)-5-amino-1-(5''-phospho-D-ribosyl)-4-imidazolecarboxamide <=> D-erythro-1-(Imidazol-4-yl)glycerol 3-phosphate. N-(5'-Phospho-D-1'-ribulosylformimino)-5-amino-1-(5''-phospho-D-ribosyl)-4-imidazolecarboxamide + L-Glutamine <=> D-erythro-1-(Imidazol-4-yl)glycerol 3-phosphate + 1-(5'-Phosphoribosyl)-5-amino-4-imidazolecarboxamide + L-Glutamate (R04558, EC 4.3.2.10). Catalysed by imidazole glycerol-phosphate synthase subunit HisF: hisF (SLAV_27020); imidazole glycerol-phosphate synthase subunit HisH: hisH (SLAV_27005).
6. D-erythro-1-(Imidazol-4-yl)glycerol 3-phosphate <=> 3-(Imidazol-4-yl)-2-oxopropyl phosphate. D-erythro-1-(Imidazol-4-yl)glycerol 3-phosphate <=> 3-(Imidazol-4-yl)-2-oxopropyl phosphate + H2O (R03457, EC 4.2.1.19). Catalysed by imidazoleglycerol-phosphate dehydratase: hisB (SLAV_26995).
7. 3-(Imidazol-4-yl)-2-oxopropyl phosphate <=> L-Histidinol phosphate. L-Histidinol phosphate + 2-Oxoglutarate <=> 3-(Imidazol-4-yl)-2-oxopropyl phosphate + L-Glutamate (R03243, EC 2.6.1.9). Catalysed by histidinol-phosphate aminotransferase: pat (SLAV_18955), hisC (SLAV_26990), cobD (SLAV_28115).
8. L-Histidinol phosphate <=> L-Histidinol. L-Histidinol phosphate + H2O <=> L-Histidinol + Orthophosphate (R03013, EC 3.1.3.15). Catalysed by histidinol-phosphatase: hisN (SLAV_13550).
9. L-Histidinol <=> L-Histidinal. L-Histidinol + NAD+ <=> L-Histidinal + NADH + H+ (R03012, EC 1.1.1.23). Catalysed by histidinol dehydrogenase: hisD (SLAV_26985).
10. L-Histidinal <=> L-Histidine. L-Histidinal + H2O + NAD+ <=> L-Histidine + NADH + H+ (R01163, EC 1.1.1.23). Catalysed by histidinol dehydrogenase: hisD.

Lysine biosynthesis, succinyl-DAP pathway, aspartate => lysine (module M00016, complete in this genome):
1. L-Aspartate <=> 4-Phospho-L-aspartate. ATP + L-Aspartate <=> ADP + 4-Phospho-L-aspartate (R00480, EC 2.7.2.4). Catalysed by aspartate kinase: ask (SLAV_20510).
2. 4-Phospho-L-aspartate <=> L-Aspartate 4-semialdehyde. L-Aspartate 4-semialdehyde + Orthophosphate + NADP+ <=> 4-Phospho-L-aspartate + NADPH + H+ (R02291, EC 1.2.1.11). Catalysed by aspartate-semialdehyde dehydrogenase: asd1 (SLAV_20515), asd2 (SLAV_24340).
3. L-Aspartate 4-semialdehyde <=> (2S,4S)-4-Hydroxy-2,3,4,5-tetrahydrodipicolinate. L-Aspartate 4-semialdehyde + Pyruvate <=> (2S,4S)-4-Hydroxy-2,3,4,5-tetrahydrodipicolinate + H2O (R10147, EC 4.3.3.7). Catalysed by 4-hydroxy-tetrahydrodipicolinate synthase: dapA1 (SLAV_04605), dapA2 (SLAV_11235).
4. (2S,4S)-4-Hydroxy-2,3,4,5-tetrahydrodipicolinate <=> 2,3,4,5-Tetrahydrodipicolinate. 2,3,4,5-Tetrahydrodipicolinate + NAD+ + H2O <=> (2S,4S)-4-Hydroxy-2,3,4,5-tetrahydrodipicolinate + NADH + H+ (R04198, EC 1.17.1.8). Catalysed by 4-hydroxy-tetrahydrodipicolinate reductase: dapB (SLAV_11260). Alternatively: 2,3,4,5-Tetrahydrodipicolinate + NADP+ + H2O <=> (2S,4S)-4-Hydroxy-2,3,4,5-tetrahydrodipicolinate + NADPH + H+ (R04199, EC 1.17.1.8). Catalysed by 4-hydroxy-tetrahydrodipicolinate reductase: dapB.
5. 2,3,4,5-Tetrahydrodipicolinate <=> N-Succinyl-2-L-amino-6-oxoheptanedioate. Succinyl-CoA + 2,3,4,5-Tetrahydrodipicolinate + H2O <=> CoA + N-Succinyl-2-L-amino-6-oxoheptanedioate (R04365, EC 2.3.1.117). Catalysed by 2,3,4,5-tetrahydropyridine-2,6-dicarboxylate N-succinyltransferase: dapD (SLAV_28005).
6. N-Succinyl-2-L-amino-6-oxoheptanedioate <=> N-Succinyl-LL-2,6-diaminoheptanedioate. N-Succinyl-LL-2,6-diaminoheptanedioate + 2-Oxoglutarate <=> N-Succinyl-2-L-amino-6-oxoheptanedioate + L-Glutamate (R04475, EC 2.6.1.17). Catalysed by acetylornithine/N-succinyldiaminopimelate aminotransferase: argD2 (SLAV_29590); N-succinyldiaminopimelate aminotransferase: dapC (SLAV_20295).
7. N-Succinyl-LL-2,6-diaminoheptanedioate <=> LL-2,6-Diaminoheptanedioate. N-Succinyl-LL-2,6-diaminoheptanedioate + H2O <=> Succinate + LL-2,6-Diaminoheptanedioate (R02734, EC 3.5.1.18). Catalysed by succinyl-diaminopimelate desuccinylase: dapE3 (SLAV_13935).
8. LL-2,6-Diaminoheptanedioate <=> meso-2,6-Diaminoheptanedioate (R02735, EC 5.1.1.7). Catalysed by diaminopimelate epimerase: dapF (SLAV_10940).
9. meso-2,6-Diaminoheptanedioate <=> L-Lysine. meso-2,6-Diaminoheptanedioate <=> L-Lysine + CO2 (R00451, EC 4.1.1.20). Catalysed by diaminopimelate decarboxylase: lysA1 (SLAV_05470), lysA2 (SLAV_13000), lysA3 (SLAV_22685), lysA4 (SLAV_31595).

Cobalamin biosynthesis, cobyrinate a,c-diamide => cobalamin (module M00122, complete in this genome):
1. Cob(II)yrinate a,c diamide <=> Adenosyl cobyrinate a,c diamide. 2 ATP + 2 Cob(II)yrinate a,c diamide + [Reduced NADPH---hemoprotein reductase] <=> 2 Triphosphate + 2 Adenosyl cobyrinate a,c diamide + [Oxidized NADPH---hemoprotein reductase] (R12184, EC 2.5.1.17). Catalysed by cob(I)alamin adenosyltransferase: SLAV_12865; cob(I)alamin adenosyltransferase: cobO (SLAV_28130).
2. Adenosyl cobyrinate a,c diamide <=> Adenosyl cobyrinate hexaamide. Adenosyl cobyrinate a,c diamide + 4 L-Glutamine + 4 ATP + 4 H2O <=> Adenosyl cobyrinate hexaamide + 4 L-Glutamate + 4 Orthophosphate + 4 ADP (R05225, EC 6.3.5.10). Catalysed by adenosylcobyric acid synthase: cobQ1 (SLAV_28140).
3. Adenosyl cobyrinate hexaamide <=> Adenosyl cobinamide. ATP + Adenosyl cobyrinate hexaamide + (R)-1-Aminopropan-2-ol <=> ADP + Orthophosphate + Adenosyl cobinamide (R07302, EC 6.3.1.10). Catalysed by adenosylcobinamide-phosphate synthase: SLAV_28145.
4. Adenosyl cobinamide <=> Adenosyl cobinamide phosphate. Adenosyl cobinamide + ATP <=> Adenosyl cobinamide phosphate + ADP (R05221, EC 2.7.1.156). Catalysed by adenosylcobinamide kinase / adenosylcobinamide-phosphate guanylyltransferase: cobP (SLAV_26360). Alternatively: Adenosyl cobinamide + GTP <=> Adenosyl cobinamide phosphate + GDP (R06558, EC 2.7.1.156). Catalysed by adenosylcobinamide kinase / adenosylcobinamide-phosphate guanylyltransferase: cobP.
* Alternative to steps 3-4: Adenosyl cobyrinate hexaamide <=> Adenosyl cobinamide phosphate. Adenosyl cobyrinate hexaamide + D-1-Aminopropan-2-ol O-phosphate + ATP <=> Adenosyl cobinamide phosphate + ADP + Orthophosphate (R06529, EC 6.3.1.10). Catalysed by adenosylcobinamide-phosphate synthase: SLAV_28145.
5. Adenosyl cobinamide phosphate <=> Adenosine-GDP-cobinamide. Adenosyl cobinamide phosphate + GTP <=> Adenosine-GDP-cobinamide + Diphosphate (R05222, EC 2.7.7.62). Catalysed by adenosylcobinamide kinase / adenosylcobinamide-phosphate guanylyltransferase: cobP.
6. New starting compound: Dimethylbenzimidazole <=> N1-(5-Phospho-alpha-D-ribosyl)-5,6-dimethylbenzimidazole. Nicotinate D-ribonucleotide + Dimethylbenzimidazole <=> Nicotinate + N1-(5-Phospho-alpha-D-ribosyl)-5,6-dimethylbenzimidazole + H+ (R04148, EC 2.4.2.21). Catalysed by nicotinate-nucleotide--dimethylbenzimidazole phosphoribosyltransferase: cobU (SLAV_26355).
7. N1-(5-Phospho-alpha-D-ribosyl)-5,6-dimethylbenzimidazole <=> alpha-Ribazole. N1-(5-Phospho-alpha-D-ribosyl)-5,6-dimethylbenzimidazole + H2O <=> alpha-Ribazole + Orthophosphate (R04594, EC 3.1.3.73). Catalysed by ribonuclease H / adenosylcobalamin/alpha-ribazole phosphatase: pspA3 (SLAV_19965), pspA5 (SLAV_25795).
8. Adenosine-GDP-cobinamide + alpha-Ribazole <=> Cobamide coenzyme. Cobamide coenzyme + GMP <=> Adenosine-GDP-cobinamide + alpha-Ribazole (R05223, EC 2.7.8.26). Catalysed by adenosylcobinamide-GDP ribazoletransferase: cobS (SLAV_26395).

Gluconeogenesis, oxaloacetate => fructose-6P (module M00003, complete in this genome):
1. Oxaloacetate <=> Phosphoenolpyruvate. GTP + Oxaloacetate <=> GDP + Phosphoenolpyruvate + CO2 (R00431, EC 4.1.1.32). Catalysed by phosphoenolpyruvate carboxykinase (GTP): pckG (SLAV_14715). Alternatively: ITP + Oxaloacetate <=> IDP + Phosphoenolpyruvate + CO2 (R00726, EC 4.1.1.32). Catalysed by phosphoenolpyruvate carboxykinase (GTP): pckG.
2. Phosphoenolpyruvate <=> 2-Phospho-D-glycerate. Reaction R00658 (eno1, eno2), as in step 9 of module M00001.
3. 2-Phospho-D-glycerate <=> 3-Phospho-D-glycerate. Reaction R01518 (gpmA), as in step 8 of module M00001.
4. 3-Phospho-D-glycerate <=> 3-Phospho-D-glyceroyl phosphate. Reaction R01512 (pgk), as in step 7 of module M00001.
5. 3-Phospho-D-glyceroyl phosphate <=> D-Glyceraldehyde 3-phosphate. Reaction R01061 (gap1, gap2, gap3), as in step 6 of module M00001.
6. D-Glyceraldehyde 3-phosphate <=> Glycerone phosphate. Reaction R01015 (tpiA), as in step 5 of module M00001.
7. Glycerone phosphate + D-Glyceraldehyde 3-phosphate <=> D-Fructose 1,6-bisphosphate. Reaction R01068 (fbaA1, fba, kbaY, fbaA2), as in step 4 of module M00001.
8. D-Fructose 1,6-bisphosphate <=> D-Fructose 6-phosphate. D-Fructose 1,6-bisphosphate + H2O <=> D-Fructose 6-phosphate + Orthophosphate (R00762, EC 3.1.3.11). Catalysed by fructose-1,6-bisphosphatase II: glpX (SLAV_14300).
